Folate biosynthesis in [Clostridium] sp. 2789STDY5608884 (metagenomic species pangenome msp_0373)
Subsystem of Gut microbiome atlas model msp_0373, a genome-scale metabolic model of [Clostridium] sp. 2789STDY5608884 (metagenomic species pangenome msp_0373). It holds 12 reactions.
The model file names no subsystems; reactions are grouped by the subsystem or pathway that their identifiers have in BiGG, VMH, KEGG or MetaCyc, so a group may be only a fragment of its pathway.

1. GTP 7,8-8,9-dihydrolase (rxn00302), EC 3.5.4.16
   H2O + GTP -> Formamidopyrimidine nucleoside triphosphate  (cytosol)

2. Formamidopyrimidine nucleoside triphosphate 7,8-8,9-dihydrolase (rxn03419), EC 3.5.4.16
   H2O + Formamidopyrimidine nucleoside triphosphate <-> Formate + H+ + 2,5-Diaminopyrimidine nucleoside triphosphate  (cytosol)

3. GTP 7,8-8,9-dihydrolase (rxn03421), EC 3.5.4.16, 6.-.-.-
   2,5-Diaminopyrimidine nucleoside triphosphate <-> 2,5-Diamino-6-(5'-triphosphoryl-3',4'-trihydroxy-2'-oxopentyl)- amino-4-oxopyrimidine  (cytosol)

4. 2-Amino-4-hydroxy-6-(erythro-1,2,3-trihydroxypropyl) (rxn03174), EC 3.5.4.16
   2,5-Diamino-6-(5'-triphosphoryl-3',4'-trihydroxy-2'-oxopentyl)- amino-4-oxopyrimidine -> H2O + 7,8-Dihydroneopterin 3'-triphosphate  (cytosol)

5. 2-Amino-4-hydroxy-6-(erythro-1,2,3-trihydroxypropyl) (rxn03167), EC 3.1.3.1
   3 H2O + 7,8-Dihydroneopterin 3'-triphosphate -> 3 Phosphate + 3 H+ + Dihydroneopterin  (cytosol)

6. 2-Amino-4-hydroxy-6-(D-erythro-1,2,3-trihydroxypropyl)-7,8- (rxn02504), EC 4.1.2.25
   Dihydroneopterin <-> Glycolaldehyde + 6-hydroxymethyl dihydropterin  (cytosol)

7. 2-Amino-4-hydroxy-6-hydroxymethyl-7,8-dihydropteridine:4- (rxn02200), EC 2.5.1.15
   ABEE + 6-hydroxymethyl dihydropterin -> H2O + Dihydropteroate  (cytosol)

8. 7,8-dihydropteroate:L-glutamate ligase (ADP-forming) (rxn01603), EC 6.3.2.12, 6.3.2.17
   ATP + L-Glutamate + Dihydropteroate -> ADP + Phosphate + H+ + Dihydrofolate  (cytosol)

9. ATP:2-amino-4-hydroxy-6-hydroxymethyl-7,8-dihydropteridine (rxn02503), EC 2.7.6.3
   ATP + 6-hydroxymethyl dihydropterin -> AMP + 2-Amino-4-hydroxy-6-hydroxymethyl-7-8-dihydropteridinediphosphate  (cytosol)

10. 2-Amino-4-hydroxy-6-hydroxymethyl-7,8-dihydropteridine- (rxn02201), EC 2.5.1.15
   ABEE + 2-Amino-4-hydroxy-6-hydroxymethyl-7-8-dihydropteridinediphosphate -> PPi + Dihydropteroate  (cytosol)

11. Tetrahydrofolate:L-glutamate gamma-ligase (ADP-forming) (rxn00689), EC 6.3.2.17
   ATP + L-Glutamate + Tetrahydrofolate -> ADP + Phosphate + H+ + THF-L-glutamate  (cytosol)

12. 4-amino-4-deoxychorismate pyruvate-lyase (rxn03841), EC 4.1.3.38
   ADC -> Pyruvate + H+ + ABEE  (cytosol)